Biotin biosynthesis in Bordetella pertussis Tohama I
Subsystem of Bordetella pertussis Tohama I SEED model (ModelSEED/ProjectNotebooks), a genome-scale metabolic model of Bordetella pertussis Tohama I. It holds 4 reactions and 5 genes.

1. 6-Carboxyhexanoyl-CoA:L-alanine C-carboxyhexanoyltransferase (rxn02297), EC 2.3.1.47
   L-Alanine + H+ + Pimeloyl-CoA -> CoA + CO2 + 8-Amino-7-oxononanoate  (cytosol)
   Genes: peg.1888

2. S-Adenosyl-L-methionine:8-amino-7-oxononanoate aminotransferase (rxn02312), EC 2.6.1.62
   S-Adenosyl-L-methionine + 8-Amino-7-oxononanoate <-> 7-8-Diaminononanoate + S-Adenosyl-4-methylthio-2-oxobutanoate  (cytosol)
   Genes: peg.1889 or peg.2017

3. 7,8-Diaminononanoate:carbon-dioxide cyclo-ligase (rxn02277), EC 6.3.3.3
   ATP + CO2 + 7-8-Diaminononanoate -> ADP + Phosphate + 3 H+ + Dethiobiotin  (cytosol)
   Genes: peg.1886

4. Biotin:CoA ligase (AMP-forming) (rxn00792), EC 6.2.1.11
   PPi + Biotinyl-5-AMP -> ATP + H+ + BIOT  (cytosol)
   Genes: peg.80

Genes: peg.1888, peg.80, peg.1886, peg.1889, peg.2017